One subsystem of SRR9219941.asm1 (Gibbons-Lab/2021_microbiome_course_data), a genome-scale metabolic model of an organism or community that the file does not name: 14 reactions and 14 genes.
The model file names no subsystems; reactions are grouped by the subsystem or pathway that their identifiers have in BiGG, VMH, KEGG or MetaCyc, so a group may be only a fragment of its pathway.

- Cellobiose 6 phosphate C12H21O14P + H2O -> D-Glucose 6-phosphate + D-Glucose + 2 H+ in the cytosol. 6PHBG_2, encoded by k141_165_45 or k141_202_63.
- H2O + Alpha,alpha'-Trehalose 6-phosphate <-> D-Fructose + D-Glucose 6-phosphate in the cytosol. Beta-fructofuranosidase, encoded by k141_30_34. MetaNetX MNXR99591.
- H2O + Maltose 6'-phosphate <-> D-Glucose 6-phosphate + D-Glucose in the cytosol. Maltose 6  phosphate glucosidase (EC 3.2.1.122), encoded by k141_165_45 or k141_30_34. Rhea 20421, 20422; KEGG R00838, R06115; MetaNetX MNXR101336.
- Cellobiose + H2O <-> 2 D-Glucose in the cytosol. Beta-glucosidase (EC 3.2.1.21, 3.2.1.74), encoded by k141_122_35 or k141_92_38. KEGG R00306, R06104; MetaNetX MNXR96241.
- 4 ADPglucose -> 4 ADP + Glycogen 4 units linear glucan + 4 H+ in the cytosol. Glycogen synthase  ADPGlc   4 units, encoded by k141_261_53.
- Glycogen 4 units linear glucan -> Branching glycogen 4 units in the cytosol. 1 4 alpha glucan branching enzyme  glyg4n   bglyg4n, encoded by k141_261_50.
- Branching glycogen 4 units + 4 Phosphate -> 4 D-Glucose 1-phosphate in the cytosol. Glycogen phosphorylase  4 units, encoded by k141_261_54.
- Branching glycogen 4 units -> Glycogen 4 units linear glucan in the cytosol. Glycogen debranching enzyme  bglyg4n   glyg4n, encoded by k141_261_51.
- Glycogen 4 units linear glucan + 4 Phosphate -> 4 D-Glucose 1-phosphate in the cytosol. Glycogen phosphorylase  4 units, encoded by k141_261_54.
- Branching glycogen 4 units + H2O -> Maltotetraose in the cytosol. Isoamylase, encoded by k141_261_51.
- H2O + Maltose -> 2 D-Glucose in the cytosol. Alpha glucosidase (EC 3.2.1.20), encoded by k141_25_12 or k141_79_32. KEGG R00028; MetaNetX MNXR101350.
- Maltose + Phosphate -> Beta D Glucose 1 phosphate + D-Glucose in the cytosol. Maltose phosphorylase (EC 2.4.1.8), encoded by k141_224_31. Rhea 21116, 21117; KEGG R01555, R06040; MetaNetX MNXR101717.
- Beta D Glucose 1 phosphate -> D-Glucose 6-phosphate in the cytosol. PGMT_2, encoded by k141_224_30.
- Maltose + Phosphate -> H2O + Maltose 6'-phosphate in the cytosol. MNXR86162, encoded by k141_221_22.

Genes: k141_165_45, k141_202_63, k141_122_35, k141_92_38, k141_30_34, k141_261_50, k141_261_54, k141_261_53, k141_261_51, k141_25_12, k141_79_32, k141_224_31, k141_221_22, k141_224_30

Subsystem: Starch and sucrose metabolism